Biotin metabolism in Acinetobacter baumannii (strain AYE)
Subsystem of Path2Models BMID000000141405, a genome-scale metabolic model of Acinetobacter baumannii (strain AYE). It holds 18 reactions and 17 genes.
The model assigns no subsystems; reactions are grouped by the KEGG pathway of their KEGG reaction, so a group may be only a fragment of its pathway. Arrows are two-way because the pipeline did not curate directions.

- H(+) + AMP + Holo-[carboxylase] ⇌ biotinyl-5'-AMP + Apo-[carboxylase] in the intracellular. Biotinyl-5'-AMP:apo-[carboxylase] ligase (AMP-forming) (EC 6.3.4.10, 6.3.4.11, 6.3.4.15, 6.3.4.9), encoded by ABAYE3015.
- H(+) + ATP + biotin ⇌ diphosphate(3-) + biotinyl-5'-AMP in the intracellular. biotin:CoA ligase (AMP-forming) (EC 6.2.1.11, 6.3.4.10, 6.3.4.11, 6.3.4.15, 6.3.4.9), encoded by ABAYE3015.
- diphosphate(3-) + AMP + pimeloyl-CoA(5-) ⇌ CoA + pimelate(2-) + ATP in the intracellular. 6-Carboxyhyxanoate:CoA ligase (AMP-forming) (EC 6.2.1.14), no gene assigned.
- 3 H(+) + dethiobiotin(1-) + ADP + phosphate ⇌ 7,8-diaminononanoate cation + CO(2) + ATP in the intracellular. 7,8-Diaminononanoate:carbon-dioxide cyclo-ligase (EC 6.3.3.3), encoded by ABAYE3001 or MetaCyc_GJXF_2897_MONOMER.
- H(+) + L-alanine zwitterion + pimeloyl-CoA(5-) ⇌ 8-amino-7-oxononanoic acid zwitterion + CoA + CO(2) in the intracellular. 6-Carboxyhexanoyl-CoA:L-alanine C-carboxyhexanoyltransferase (decarboxylating) (EC 2.3.1.47), encoded by ABAYE3003 or MetaCyc_GJXF_2899_MONOMER.
- 8-amino-7-oxononanoic acid zwitterion + S-adenosyl-L-methionine ⇌ 7,8-diaminononanoate cation + S-adenosyl-4-methylthio-2-oxobutanoate in the intracellular. S-Adenosyl-L-methionine:8-amino-7-oxononanoate aminotransferase (EC 2.6.1.62), encoded by ABAYE3004 or MetaCyc_GJXF_2900_MONOMER.
- 8-amino-7-oxononanoic acid zwitterion + CO(2) + holo-[acyl-carrier protein] ⇌ Pimelyl-[acyl-carrier protein] + L-alanine zwitterion in the intracellular. RXN-11484.c (EC 2.3.1.47), encoded by ABAYE3003.
- Pimelyl-[acyl-carrier protein] + methanol ⇌ Pimelyl-[acyl-carrier protein] methyl ester + H2O in the intracellular. pimelyl-[acyl-carrier protein] methyl ester hydrolase (EC 3.1.1.85), encoded by ABAYE3005.
- H(+) + NADPH + Enoylpimeloyl-[acp] methyl ester ⇌ Pimelyl-[acyl-carrier protein] methyl ester + NADP(+) in the intracellular. pimelyl-[acyl-carrier protein]-methyl-ester:NADP+ oxidoreductase (EC 1.3.1.10), encoded by ABAYE3250.
- H(+) + NADPH + 3-Ketoglutaryl-[acp] methyl ester ⇌ NADP(+) + 3-Hydroxyglutaryl-[acp] methyl ester in the intracellular. 3-hydroxyglutaryl-[acp]-methyl-ester:NADP+ oxidoreductase (EC 1.1.1.100), encoded by ABAYE1514 or ABAYE1706 or ABAYE2246 or ABAYE2992.
- H2O + Enoylglutaryl-[acp] methyl ester ⇌ 3-Hydroxyglutaryl-[acp] methyl ester in the intracellular. 3-hydroxyglutaryl-[acp]-methyl-ester hydro-lyase (EC 4.2.1.59), encoded by ABAYE1586.
- H(+) + NADPH + Enoylglutaryl-[acp] methyl ester ⇌ NADP(+) + Glutaryl-[acp] methyl ester in the intracellular. glutaryl-[acp]-methyl-ester:NADP+ oxidoreductase (EC 1.3.1.10), encoded by ABAYE3250.
- CO(2) + holo-[acyl-carrier protein] + 3-Ketopimeloyl-[acp] methyl ester ⇌ carboxyacetyl-[acyl-carrier protein] + Glutaryl-[acp] methyl ester in the intracellular. glutaryl-[acp]-methyl-ester:malonyl-[acyl-carrier protein] C-acyltransferase (decarboxylating) (EC 2.3.1.179, 2.3.1.41), encoded by ABAYE2951.
- H(+) + S-adenosyl-L-homocysteine + Malonyl-[acp] methyl ester ⇌ S-adenosyl-L-methionine + carboxyacetyl-[acyl-carrier protein] in the intracellular. S-adenosyl-L-methionine:malonyl-CoA O-methyltransferase (EC 2.1.1.197), encoded by ABAYE3002.
- 2 H(+) + dethiobiotin(1-) + 2 S-adenosyl-L-methionine + 2 e(-) + a sulfur acceptor ⇌ biotin + 2 5'-deoxyadenosine + 2 L-methionine zwitterion in the intracellular. dethiobiotin:sulfur sulfurtransferase (EC 2.8.1.6), encoded by ABAYE2129.
- CO(2) + holo-[acyl-carrier protein] + 3-Ketoglutaryl-[acp] methyl ester ⇌ carboxyacetyl-[acyl-carrier protein] + Malonyl-[acp] methyl ester in the intracellular. malonyl-[acyl-carrier protein]-methyl-ester:malonyl-[acyl-carrier protein] C-acyltransferase (EC 2.3.1.179, 2.3.1.41), encoded by ABAYE2951.
- H(+) + NADPH + 3-Ketopimeloyl-[acp] methyl ester ⇌ NADP(+) + 3-Hydroxypimeloyl-[acp] methyl ester in the intracellular. 3-hydroxypimeloyl-[acp]-methyl-ester:NADP+ oxidoreductase (EC 1.1.1.100), encoded by ABAYE1514 or ABAYE1706 or ABAYE2246 or ABAYE2992.
- H2O + Enoylpimeloyl-[acp] methyl ester ⇌ 3-Hydroxypimeloyl-[acp] methyl ester in the intracellular. 3-hydroxypimeloyl-[acp]-methyl-ester hydro-lyase (EC 4.2.1.59), encoded by ABAYE1586.

Genes: ABAYE3015, ABAYE2129, ABAYE3001, MetaCyc_GJXF_2897_MONOMER, ABAYE3004, MetaCyc_GJXF_2900_MONOMER, ABAYE3003, MetaCyc_GJXF_2899_MONOMER, ABAYE3005, ABAYE3002, ABAYE1514, ABAYE1706, ABAYE2246, ABAYE2992, ABAYE1586, ABAYE3250, ABAYE2951